superpathway of 5-aminoimidazole ribonucleotide biosynthesis in an organism or community that the file does not name
Subsystem of output_orthofinder_from_ec042 (PaulineGHG/aucomana), a genome-scale metabolic model of an organism or community that the file does not name. It holds 5 reactions and 5 genes.

1. phosphoribosylglycineamide synthetase
   glycine + 5-phospho-β-D-ribosylamine + ATP => H+ + ADP + phosphate + N1-(5-phospho-β-D-ribosyl)glycinamide  (cytosol)
   Genes: UTI89_C3815

2. phosphoribosylglycinamide formyltransferase 2
   N1-(5-phospho-β-D-ribosyl)glycinamide + formate + ATP => H+ + N2-formyl-N1-(5-phospho-β-D-ribosyl)glycinamide + ADP + phosphate  (cytosol)
   Genes: UTI89_C2052

3. Phosphoribosylformylglycinamidine synthase
   ATP + L-glutamine + N2-formyl-N1-(5-phospho-β-D-ribosyl)glycinamide + H2O => H+ + L-glutamate + ADP + phosphate + 2-(formamido)-N1-(5-phospho-β-D-ribosyl)acetamidine  (cytosol)
   Genes: UTI89_C2877

4. phosphoribosylaminoimidazole synthetase
   ATP + 2-(formamido)-N1-(5-phospho-β-D-ribosyl)acetamidine => H+ + ADP + phosphate + 5-amino-1-(5-phospho-β-D-ribosyl)imidazole  (cytosol)
   Genes: UTI89_C2815

5. amidophosphoribosyltransferase
   5-phospho-β-D-ribosylamine + L-glutamate + diphosphate <=> 5-phospho-α-D-ribose 1-diphosphate + L-glutamine + H2O  (cytosol)
   Genes: UTI89_C2596

Genes: UTI89_C2815, UTI89_C2877, UTI89_C2052, UTI89_C3815, UTI89_C2596